Pathway: One carbon pool by folate - Anaplasma marginale Dawn
KEGG pathway amw00670
Organism: Anaplasma marginale Dawn (Prokaryotes > Bacteria > Alphaproteobacteria > Anaplasma)
Derived from the reference map by orthology, which does not show that the pathway is active here.
Class: Metabolism > Metabolism of cofactors and vitamins

[C1-unit interconversion, prokaryotes (module M00140, partly present)]
(1) Tetrahydrofolate <=> 5,10-Methylenetetrahydrofolate. 5,10-Methylenetetrahydrofolate + Glycine + H2O <=> Tetrahydrofolate + L-Serine (R00945, EC 2.1.2.1). Catalysed by glycine hydroxymethyltransferase: U370_00610.
(2) 5,10-Methylenetetrahydrofolate <=> 5,10-Methenyltetrahydrofolate. 5,10-Methylenetetrahydrofolate + NADP+ <=> 5,10-Methenyltetrahydrofolate + NADPH (R01220, EC 1.5.1.5). Catalysed by methylenetetrahydrofolate dehydrogenase (NADP+) / methenyltetrahydrofolate cyclohydrolase: U370_00670.
(3) 5,10-Methenyltetrahydrofolate <=> 10-Formyltetrahydrofolate. 5,10-Methenyltetrahydrofolate + H2O <=> 10-Formyltetrahydrofolate + H+ (R01655, EC 3.5.4.9). Catalysed by methylenetetrahydrofolate dehydrogenase (NADP+) / methenyltetrahydrofolate cyclohydrolase: U370_00670.
(4) 10-Formyltetrahydrofolate <=> Tetrahydrofolate. Reaction R00943. No gene is listed for this step.

[Further reactions]
L-Methionine => S-Adenosyl-L-methionine. Orthophosphate + Diphosphate + S-Adenosyl-L-methionine <=> ATP + L-Methionine + H2O (R00177, EC 2.5.1.6). Catalysed by S-adenosylmethionine synthetase: U370_04820.
5,10-Methylenetetrahydrofolate <=> Tetrahydrofolate. 5,10-Methylenetetrahydrofolate + dUMP + NADPH + H+ <=> Tetrahydrofolate + dTMP + NADP+ (R06613, EC 2.1.1.148). Catalysed by thymidylate synthase (FAD): U370_00635.
5,10-Methenyltetrahydrofolate => Tetrahydrofolate. 5'-Phosphoribosylglycinamide + 5,10-Methenyltetrahydrofolate + H2O <=> 5'-Phosphoribosyl-N-formylglycinamide + Tetrahydrofolate (R04326, EC 2.1.2.2). Catalysed by phosphoribosylglycinamide formyltransferase 1: U370_03650.
10-Formyltetrahydrofolate <=> Tetrahydrofolate. 10-Formyltetrahydrofolate + 5'-Phosphoribosylglycinamide <=> Tetrahydrofolate + 5'-Phosphoribosyl-N-formylglycinamide (R04325, EC 2.1.2.2). Catalysed by phosphoribosylglycinamide formyltransferase 1: U370_03650.
10-Formyltetrahydrofolate <=> Tetrahydrofolate. 10-Formyltetrahydrofolate + 1-(5'-Phosphoribosyl)-5-amino-4-imidazolecarboxamide <=> Tetrahydrofolate + 1-(5'-Phosphoribosyl)-5-formamido-4-imidazolecarboxamide (R04560, EC 2.1.2.3). Catalysed by phosphoribosylaminoimidazolecarboxamide formyltransferase / IMP cyclohydrolase: U370_04130.

[Other genes on the map]
U370_02975: dihydrolipoamide dehydrogenase [K00382; EC 1.8.1.4]
